# Cardiolipin Biosynthesis CL(i-14:0/a-15:0/i-19:0/i-12:0) (SMP0061395, PW062346)

Organism: Homo sapiens
Category: Disease

## Summary
Cardiolipin (CL) is an important component of the inner mitochondrial membrane where it constitutes about 20% of the total lipid composition. It is essential for the optimal function of numerous enzymes that are involved in mitochondrial energy metabolism. (Wikipedia) Cardiolipin biosynthesis occurs mainly in the mitochondria, but there also exists an alternative synthesis route for CDP-diacylglycerol that takes place in the endoplasmic reticulum. This second route may supplement this pathway. All membrane-localized enzymes are coloured dark green in the image. First, dihydroxyacetone phosphate (or glycerone phosphate) from glycolysis is used by the cytosolic enzyme glycerol-3-phosphate dehydrogenase [NAD(+)] to synthesize sn-glycerol 3-phosphate. Second, the mitochondrial outer membrane enzyme glycerol-3-phosphate acyltransferase esterifies an acyl-group to the sn-1 position of sn-glycerol 3-phosphate to form 1-acyl-sn-glycerol 3-phosphate (lysophosphatidic acid or LPA). Third, the enzyme 1-acyl-sn-glycerol-3-phosphate acyltransferase converts LPA into phosphatidic acid (PA or 1,2-diacyl-sn-glycerol 3-phosphate) by esterifying an acyl-group to the sn-2 position of the glycerol backbone. PA is then transferred to the inner mitochondrial membrane to continue cardiolipin synthesis. Fourth, magnesium-dependent phosphatidate cytidylyltransferase catalyzes the conversion of PA into CDP-diacylglycerol. Fifth, CDP-diacylglycerol--glycerol-3-phosphate 3-phosphatidyltransferase synthesizes phosphatidylglycerophosphate (PGP). Sixth, phosphatidylglycerophosphatase and protein-tyrosine phosphatase dephosphorylates PGP to form phosphatidylglycerol (PG). Last, cardiolipin synthase catalyzes the synthesis of cardiolipin by transferring a phosphatidyl group from a second CDP-diacylglycerol to PG. It requires a divalent metal cation cofactor. Newly synthesized cardiolipins undergo remodeling, a process carried out by the enzyme tafazzin. A mutated tafazzin gene disrupts this post-synthetic remodeling and causes Barth syndrome (BTHS), an X-linked human disease (PMID: 16973164). BTHS patients seem to lack acyl specificity and consequently, many potential cardiolipin species can exist (PMID: 16226238).

## Proteins
Phosphatidate cytidylyltransferase 2 (CDS2, O95674); Cardiolipin synthase (CRLS1, Q9UJA2); CDP-diacylglycerol--glycerol-3-phosphate 3-phosphatidyltransferase, mitochondrial (PGS1, Q32NB8); Glycerol-3-phosphate acyltransferase 1, mitochondrial (GPAM, Q9HCL2); Glycerol-3-phosphate dehydrogenase [NAD(+)], cytoplasmic (GPD1, P21695); Phosphatidylglycerophosphatase and protein-tyrosine phosphatase 1 (PTPMT1, Q8WUK0); 1-acyl-sn-glycerol-3-phosphate acyltransferase epsilon (AGPAT5, Q9NUQ2)

## Metabolites
Anteisopentadecanoyl-CoA; CDP-DG(i-14:0/a-15:0); CDP-DG(i-19:0/i-12:0); CL(i-14:0/a-15:0/i-19:0/i-12:0); Coenzyme A; Cytidine monophosphate; Cytidine triphosphate; Dihydroxyacetone phosphate; Glycerol 3-phosphate; Hydrogen Ion; Isotetradecanoyl-CoA; LPA(i-14:0/0:0); NAD; NADH; PA(i-14:0/a-15:0); PG(i-14:0/a-15:0); PGP(i-14:0/a-15:0); Phosphate; Pyrophosphate; Water

## Reactions
1. NADH + Dihydroxyacetone phosphate + Hydrogen Ion => NAD + Glycerol 3-phosphate; catalysed by Glycerol-3-phosphate dehydrogenase [NAD(+)], cytoplasmic (GPD1)
2. Isotetradecanoyl-CoA + Glycerol 3-phosphate => Coenzyme A + LPA(i-14:0/0:0); catalysed by Glycerol-3-phosphate acyltransferase 1, mitochondrial (GPAM)
3. LPA(i-14:0/0:0) + Anteisopentadecanoyl-CoA => Coenzyme A + PA(i-14:0/a-15:0); catalysed by 1-acyl-sn-glycerol-3-phosphate acyltransferase epsilon (AGPAT5)
4. Cytidine triphosphate + PA(i-14:0/a-15:0) => CDP-DG(i-14:0/a-15:0) + Pyrophosphate; catalysed by Phosphatidate cytidylyltransferase 2 (CDS2); EC 2.7.7.41
5. CDP-DG(i-14:0/a-15:0) + Glycerol 3-phosphate => Cytidine monophosphate + PGP(i-14:0/a-15:0); catalysed by CDP-diacylglycerol--glycerol-3-phosphate 3-phosphatidyltransferase, mitochondrial (PGS1); EC 2.7.8.5
6. Water + PGP(i-14:0/a-15:0) => PG(i-14:0/a-15:0) + Phosphate; catalysed by Phosphatidylglycerophosphatase and protein-tyrosine phosphatase 1 (PTPMT1)
7. PG(i-14:0/a-15:0) + CDP-DG(i-19:0/i-12:0) => Cytidine monophosphate + CL(i-14:0/a-15:0/i-19:0/i-12:0); catalysed by Cardiolipin synthase (CRLS1)

## Linked pathways
Glycolysis via Dihydroxyacetone phosphate

## References
PMID 16678169, PMID 21173190, PMID 22409430, PMID 18238778, PMID 16460752, PMID 24549054, PMID 7772607, PMID 14702039, PMID 17974005